# Cardiolipin Biosynthesis CL(i-12:0/a-25:0/i-15:0/i-20:0) (SMP0050913, PW051821)

Organism: Homo sapiens
Category: Disease

## Description
Cardiolipin (CL) is an important component of the inner mitochondrial membrane where it constitutes about 20% of the total lipid composition. It is essential for the optimal function of numerous enzymes that are involved in mitochondrial energy metabolism. (Wikipedia) Cardiolipin biosynthesis occurs mainly in the mitochondria, but there also exists an alternative synthesis route for CDP-diacylglycerol that takes place in the endoplasmic reticulum. This second route may supplement this pathway. All membrane-localized enzymes are coloured dark green in the image. First, dihydroxyacetone phosphate (or glycerone phosphate) from glycolysis is used by the cytosolic enzyme glycerol-3-phosphate dehydrogenase [NAD(+)] to synthesize sn-glycerol 3-phosphate. Second, the mitochondrial outer membrane enzyme glycerol-3-phosphate acyltransferase esterifies an acyl-group to the sn-1 position of sn-glycerol 3-phosphate to form 1-acyl-sn-glycerol 3-phosphate (lysophosphatidic acid or LPA). Third, the enzyme 1-acyl-sn-glycerol-3-phosphate acyltransferase converts LPA into phosphatidic acid (PA or 1,2-diacyl-sn-glycerol 3-phosphate) by esterifying an acyl-group to the sn-2 position of the glycerol backbone. PA is then transferred to the inner mitochondrial membrane to continue cardiolipin synthesis. Fourth, magnesium-dependent phosphatidate cytidylyltransferase catalyzes the conversion of PA into CDP-diacylglycerol. Fifth, CDP-diacylglycerol--glycerol-3-phosphate 3-phosphatidyltransferase synthesizes phosphatidylglycerophosphate (PGP). Sixth, phosphatidylglycerophosphatase and protein-tyrosine phosphatase dephosphorylates PGP to form phosphatidylglycerol (PG). Last, cardiolipin synthase catalyzes the synthesis of cardiolipin by transferring a phosphatidyl group from a second CDP-diacylglycerol to PG. It requires a divalent metal cation cofactor. Newly synthesized cardiolipins undergo remodeling, a process carried out by the enzyme tafazzin. A mutated tafazzin gene disrupts this post-synthetic remodeling and causes Barth syndrome (BTHS), an X-linked human disease (PMID: 16973164). BTHS patients seem to lack acyl specificity and consequently, many potential cardiolipin species can exist (PMID: 16226238).

## Reactions
1. NADH + Dihydroxyacetone phosphate + Hydrogen Ion => NAD + Glycerol 3-phosphate; catalyst: Glycerol-3-phosphate dehydrogenase [NAD(+)], cytoplasmic (GPD1)
2. Isododecanoyl-CoA + Glycerol 3-phosphate => Coenzyme A + LPA(i-12:0/0:0); catalyst: Glycerol-3-phosphate acyltransferase 1, mitochondrial (GPAM)
3. LPA(i-12:0/0:0) + Anteisopentacosanoyl-CoA => Coenzyme A + PA(i-12:0/a-25:0); catalyst: 1-acyl-sn-glycerol-3-phosphate acyltransferase epsilon (AGPAT5)
4. PA(i-12:0/a-25:0) + Cytidine triphosphate => CDP-DG(i-12:0/a-25:0) + Pyrophosphate; catalyst: Phosphatidate cytidylyltransferase 2 (CDS2); EC 2.7.7.41
5. CDP-DG(i-12:0/a-25:0) + Glycerol 3-phosphate => Cytidine monophosphate + PGP(i-12:0/a-25:0); catalyst: CDP-diacylglycerol--glycerol-3-phosphate 3-phosphatidyltransferase, mitochondrial (PGS1); EC 2.7.8.5
6. Water + PGP(i-12:0/a-25:0) => PG(i-12:0/a-25:0) + Phosphate; catalyst: Phosphatidylglycerophosphatase and protein-tyrosine phosphatase 1 (PTPMT1)
7. PG(i-12:0/a-25:0) + CDP-DG(i-15:0/i-20:0) => Cytidine monophosphate + CL(i-12:0/a-25:0/i-15:0/i-20:0); catalyst: Cardiolipin synthase (CRLS1)

## Linked pathways
Glycolysis via Dihydroxyacetone phosphate

## Proteins
Phosphatidate cytidylyltransferase 2 (CDS2, O95674); Cardiolipin synthase (CRLS1, Q9UJA2); CDP-diacylglycerol--glycerol-3-phosphate 3-phosphatidyltransferase, mitochondrial (PGS1, Q32NB8); Glycerol-3-phosphate acyltransferase 1, mitochondrial (GPAM, Q9HCL2); Glycerol-3-phosphate dehydrogenase [NAD(+)], cytoplasmic (GPD1, P21695); Phosphatidylglycerophosphatase and protein-tyrosine phosphatase 1 (PTPMT1, Q8WUK0); 1-acyl-sn-glycerol-3-phosphate acyltransferase epsilon (AGPAT5, Q9NUQ2)

## Metabolites
Anteisopentacosanoyl-CoA; CDP-DG(i-12:0/a-25:0); CDP-DG(i-15:0/i-20:0); CL(i-12:0/a-25:0/i-15:0/i-20:0); Coenzyme A; Cytidine monophosphate; Cytidine triphosphate; Dihydroxyacetone phosphate; Glycerol 3-phosphate; Hydrogen Ion; Isododecanoyl-CoA; LPA(i-12:0/0:0); NAD; NADH; PA(i-12:0/a-25:0); PG(i-12:0/a-25:0); PGP(i-12:0/a-25:0); Phosphate; Pyrophosphate; Water

## References
PMID 16678169, PMID 21173190, PMID 22409430, PMID 18238778, PMID 16460752, PMID 24549054, PMID 7772607, PMID 14702039, PMID 17974005